Glutathione metabolism in Lactobacillus johnsonii ATCC 33200
Subsystem of Lactobacillus johnsonii ATCC 33200 (Tjmoutinho/Lactobacillus), a genome-scale metabolic model of Lactobacillus johnsonii ATCC 33200. It holds 3 reactions and 3 genes.
The model file names no subsystems; reactions are grouped by the subsystem or pathway that their identifiers have in BiGG, VMH, KEGG or MetaCyc, so a group may be only a fragment of its pathway.

reaction | equation | compartment | EC | gene rule | PMID
rxn00650_c: L-cysteinylglycine dipeptidase | H2O + Cys-Gly <-> Glycine + L-Cysteine | cytosol | 3.4.11.1, 3.4.11.2, 3.4.11.23 | 525330_._7_._peg_._595 or 525330_._7_._peg_._636 | -
rxn00350_c: glutathione gamma-glutamylaminopeptidase | L-Glutamate + Cys-Gly -> H2O + GSH | cytosol | 2.3.2.2, 3.4.19.13 | - | -
rxn06060_c: Thiosulfate:thiol sulfurtransferase | 2 GSH + H2S2O3 <-> H+ + Sulfite + Oxidized glutathione + H2S | cytosol | 2.8.1.3 | 525330_._7_._peg_._1618 | -